Cardiolipin Biosynthesis CL(8:0/a-17:0/i-18:0/i-18:0) (SMP0418549)

Organism: Mus musculus
Category: Metabolite Pathway / Metabolic

Description:
Cardiolipin (CL) is an important component of the inner mitochondrial membrane where it constitutes about 20% of the total lipid composition. It is essential for the optimal function of numerous enzymes that are involved in mitochondrial energy metabolism (Wikipedia). Cardiolipin biosynthesis occurs mainly in the mitochondria, but there also exists an alternative synthesis route for CDP-diacylglycerol that takes place in the endoplasmic reticulum. This second route may supplement this pathway. All membrane-localized enzymes are coloured dark green in the image. First, dihydroxyacetone phosphate (or glycerone phosphate) from glycolysis is used by the cytosolic enzyme glycerol-3-phosphate dehydrogenase [NAD(+)] to synthesize sn-glycerol 3-phosphate. Second, the mitochondrial outer membrane enzyme glycerol-3-phosphate acyltransferase esterifies an acyl-group to the sn-1 position of sn-glycerol 3-phosphate to form 1-acyl-sn-glycerol 3-phosphate (lysophosphatidic acid or LPA). Third, the enzyme 1-acyl-sn-glycerol-3-phosphate acyltransferase converts LPA into phosphatidic acid (PA or 1,2-diacyl-sn-glycerol 3-phosphate) by esterifying an acyl-group to the sn-2 position of the glycerol backbone. PA is then transferred to the inner mitochondrial membrane to continue cardiolipin synthesis. Fourth, magnesium-dependent phosphatidate cytidylyltransferase catalyzes the conversion of PA into CDP-diacylglycerol. Fifth, CDP-diacylglycerol--glycerol-3-phosphate 3-phosphatidyltransferase synthesizes phosphatidylglycerophosphate (PGP). Sixth, phosphatidylglycerophosphatase and protein-tyrosine phosphatase dephosphorylates PGP to form phosphatidylglycerol (PG). Last, cardiolipin synthase catalyzes the synthesis of cardiolipin by transferring a phosphatidyl group from a second CDP-diacylglycerol to PG. It requires a divalent metal cation cofactor.

Reactions among these elements:
1. Dihydroxyacetone phosphate + NADH => Glycerol 3-phosphate + NAD; enzyme: Glycerol-3-phosphate dehydrogenase [NAD(+)], cytoplasmic (Gpd1)
2. Octanoyl-CoA + Glycerol 3-phosphate => Coenzyme A + LysoPA(8:0/0:0); enzyme: Glycerol-3-phosphate acyltransferase (Gpam)
3. LysoPA(8:0/0:0) + Anteisoheptadecanoyl-CoA => Coenzyme A + PA(8:0/a-17:0); enzyme: 1-Acyl-sn-glycerol-3-phosphate acyltransferase epsilon

Proteins:
Glycerol-3-phosphate dehydrogenase [NAD(+)], cytoplasmic (Gpd1, P13707); Glycerol-3-phosphate dehydrogenase [NAD(+)], cytoplasmic (Gpd1, Q5DTS5); 1-Acyl-sn-glycerol-3-phosphate acyltransferase epsilon (Agpat5, Q9D1E8); 1-acyl-sn-glycerol-3-phosphate acyltransferase epsilon (Agpat5, Q8CGN6); Phosphatidate cytidylyltransferase 2 (Cds2, Q99L43); Phosphatidate cytidylyltransferase 2 (Cds2, Q6NSU1); CDP-diacylglycerol--glycerol-3-phosphate 3-phosphatidyltransferase, mitochondrial (Pgs1, Q8BHF7); CDP-diacylglycerol--glycerol-3-phosphate 3-phosphatidyltransferase, mitochondrial (Pgs1, Q8R4R7); Phosphatidylglycerophosphatase and protein-tyrosine phosphatase 1 (Ptpmt1, Q66GT5); Phosphatidylglycerophosphatase and protein-tyrosine phosphatase 1 (Ptpmt1, Q9D622); Glycerol-3-phosphate acyltransferase; Cardiolipin synthase

Genes in the diagram:
Gpam, Crls1

Metabolites:
Anteisoheptadecanoyl-CoA; CDP-DG(i-18:0/i-18:0); Coenzyme A; Cytidine monophosphate; Cytidine triphosphate; Dihydroxyacetone phosphate; Glycerol 3-phosphate; Hydrogen Ion; LysoPA(8:0/0:0); NAD; NADH; Octanoyl-CoA; PA(8:0/a-17:0); PG(16:0/16:0); Phosphate; Pyrophosphate; Water

References:
PMID 3027100, PMID 3755721, PMID 3015943, PMID 1721057, PMID 16682971, PMID 16141072